Organism: Pseudomonas aeruginosa
Category: Metabolite Pathway / Metabolic
Propagated by homology from SMP0002000

Description
Phospholipids are membrane components in P. aeruginosa. All phospholipids contain sn-glycerol-3-phosphate esterified with fatty acids at the sn-1 and sn-2 positions. The reaction starts from a glycerone phosphate (dihydroxyacetone phosphate) produced in glycolysis. The glycerone phosphate is transformed into an sn-glycerol 3-phosphate (glycerol 3 phosphate) by NADPH-driven glycerol-3-phosphate dehydrogenase. sn-Glycerol 3-phosphate is transformed to a 1-acyl-sn-glycerol 3-phosphate (lysophosphatidic acid). This can be achieved by an sn-glycerol-3-phosphate acyltransferase that interacts either with a long-chain acyl-CoA or with an acyl-[acp]. The 1-acyl-sn-glycerol 3-phosphate is transformed into a 1,2-diacyl-sn-glycerol 3-phosphate (phosphatidic acid) through a 1-acylglycerol-3-phosphate O-acyltransferase. This compound is then converted into a CPD-diacylglycerol through a CTP phosphatidate cytididyltransferase. CPD-diacylglycerol can be transformed either into an L-1-phosphatidylserine or an L-1-phosphatidylglycerol-phosphate through a phosphatidylserine synthase or a phosphatidylglycerophosphate synthase, respectively. The L-1-phosphatidylserine transforms into L-1-phosphatidylethanolamine through a phosphatidylserine decarboxylase. On the other hand, L-1-phosphatidylglycerol-phosphate gets transformed into an L-1-phosphatidyl-glycerol through a phosphatidylglycerophosphatase. These 2 products combine to produce a cardiolipin and an ethanolamine. The L-1 phosphatidyl-glycerol can also interact with cardiolipin synthase resulting in a glycerol and a cardiolipin.

Reactions
1. Dihydroxyacetone phosphate + Hydrogen Ion + NADPH => NADP + Glycerol 3-phosphate; catalyst: glycerol-3-phosphate dehydrogenase (aerobic); EC 1.1.1.94
2. CDP-DG(14:0/14:0) + Glycerol 3-phosphate => Cytidine monophosphate + Hydrogen Ion + PGP(14:0/14:0); EC 2.7.8.5
3. Water + PGP(14:0/14:0) => PG(14:0/14:0) + Phosphate; catalyst: phosphatidylglycerophosphatase
4. PG(14:0/14:0) + PG(19:0/18:1(11Z)) => Glycerol + CL(19:0/18:1(11Z)/14:0/14:0); catalyst: cardiolipin synthase (clsA); EC 2.7.8.-
5. acyl-[acp] + Glycerol 3-phosphate => a holo-[acyl-carrier protein] + LPA(19:0/0:0); catalyst: Glycerol-3-phosphate acyltransferase (plsB); EC 2.3.1.15
6. LPA(19:0/0:0) + cis-Vaccenoyl-CoA => Coenzyme A + PA(19:0/18:1(11Z))
7. Cytidine triphosphate + Hydrogen Ion + PA(19:0/18:1(11Z)) => Pyrophosphate + CDP-DG(19:0/18:1(11Z))
8. L-Serine + CDP-DG(19:0/18:1(11Z)) => Cytidine monophosphate + PS(19:0/18:1(11Z)) + Hydrogen Ion
9. PS(19:0/18:1(11Z)) + Hydrogen Ion => Carbon dioxide + PE(19:0/18:1(11Z)); catalyst: Phosphatidylserine decarboxylase proenzyme (psd)
10. PG(14:0/14:0) + PE(19:0/18:1(11Z)) => Ethanolamine + CL(19:0/18:1(11Z)/14:0/14:0)
11. LPA(19:0/0:0) + acyl-[acp] => a holo-[acyl-carrier protein] + PA(19:0/18:1(11Z)); EC 2.3.1.51
12. Nonadecanoyl-CoA + Glycerol 3-phosphate => Coenzyme A + LPA(19:0/0:0); catalyst: Glycerol-3-phosphate acyltransferase (plsB)

Linked pathways
Glycolysis and Pyruvate Dehydrogenase (SMP0000807) via Dihydroxyacetone phosphate

Proteins
Cardiolipin synthase A (clsA, B7V5T6); acyl-[acp]; Phosphatidylserine decarboxylase proenzyme (psd, A6VD70); Glycerol-3-phosphate acyltransferase (plsB, B7V2U0)

Metabolites
CDP-DG(14:0/14:0); CDP-DG(19:0/18:1(11Z)); CL(19:0/18:1(11Z)/14:0/14:0); Carbon dioxide; Coenzyme A; Cytidine monophosphate; Cytidine triphosphate; Dihydroxyacetone phosphate; Ethanolamine; Glycerol; Glycerol 3-phosphate; Hydrogen Ion; L-Serine; LPA(19:0/0:0); NADP; NADPH; Nonadecanoyl-CoA; PA(19:0/18:1(11Z)); PE(19:0/18:1(11Z)); PG(14:0/14:0); PG(19:0/18:1(11Z)); PGP(14:0/14:0); PS(19:0/18:1(11Z)); Phosphate; Pyrophosphate; Water; a holo-[acyl-carrier protein]; cis-Vaccenoyl-CoA

References
PMID 17038190, PMID 28767643, PMID 8654980, PMID 10984043, PMID 19047519

Pathway: Phospholipid Biosynthesis CL(19:0/18:1(11Z)/14:0/14:0) (SMP0122188, PW123496)